Phosphatidylcholine Biosynthesis PC(20:0/20:3(5Z,8Z,11Z)) (SMP0080715, PW081731)

Organism: Bos taurus
Category: Metabolic
Propagated by homology from PW015449

Summary
Phosphatidylcholines (PC) are a class of phospholipids that incorporate a phosphocholine headgroup into a diacylglycerol backbone. They are the most abundant phospholipid in eukaryotic cell membranes and has both structural and signalling roles. In eukaryotes, there exist two phosphatidylcholine biosynthesis pathways: the Kennedy pathway and the methylation pathway. The Kennedy pathway begins with the direct phosphorylation of free choline into phosphocholine followed by conversion into CDP-choline and subsequently phosphatidylcholine. It is the major synthesis route in animals. The methylation pathway involves the 3 successive methylations of phosphatidylethanolamine to form phosphatidylcholine. The first reaction of the Kennedy pathway involves the cytosol-localized enzyme choline/ethanolamine kinase catalyzing the conversion of choline into phosphocholine. Second, choline-phosphate cytidylyltransferase, localized to the endoplasmic reticulum membrane, catalyzes the conversion of phosphocholine to CDP-choline. Last, choline/ethanolaminephosphotransferase catalyzes phosphatidylcholine biosynthesis from CDP-choline. It requires either magnesium or manganese ions as cofactors. A parallel Kennedy pathway forms phosphatidylethanolamine from ethanolamine - the only difference being a different enzyme, ethanolamine-phosphate cytidylyltransferase, catalyzing the second step. Phosphatidylethanolamine is also synthesized from phosphatidylserine in the mitochondrial membrane by phosphatidylserine decarboxylase. Phosphatidylethanolamine funnels into the methylation pathway in which phosphatidylethanolamine N-methyltransferase (PEMT) then catalyzes three sequential N-methylation steps to convert phosphatidylethanolamine to phosphatidylcholine. PEMT uses S-adenosyl-L-methionine as a methyl donor.

Steps
1. PS(20:0/20:3(5Z,8Z,11Z)) => Carbon dioxide + PE(20:0/20:3(5Z,8Z,11Z)); catalyst: Phosphatidylserine decarboxylase proenzyme, mitochondrial (PISD)
2. Transport: PE(20:0/20:3(5Z,8Z,11Z)) [Mitochondrial Inner Membrane] => PE(20:0/20:3(5Z,8Z,11Z)) [Mitochondrial membrane]
3. Transport: PE(20:0/20:3(5Z,8Z,11Z)) [Endoplasmic Reticulum Membrane] => PE(20:0/20:3(5Z,8Z,11Z)) [Mitochondrial membrane]
4. S-Adenosylmethionine + PE(20:0/20:3(5Z,8Z,11Z)) => S-Adenosylhomocysteine + PE-NMe(20:0/20:3(5Z,8Z,11Z)); catalyst: Phosphatidylethanolamine N-methyltransferase (PEMT)
5. PE-NMe(20:0/20:3(5Z,8Z,11Z)) + S-Adenosylmethionine => S-Adenosylhomocysteine + PE-NMe2(20:0/20:3(5Z,8Z,11Z)); catalyst: Phosphatidylethanolamine N-methyltransferase (PEMT); EC 2.1.1.71
6. PE-NMe2(20:0/20:3(5Z,8Z,11Z)) + S-Adenosylmethionine => S-Adenosylhomocysteine + PC(20:0/20:3(5Z,8Z,11Z)); catalyst: Phosphatidylethanolamine N-methyltransferase (PEMT); EC 2.1.1.71
7. Transport: PC(20:0/20:3(5Z,8Z,11Z)) [Endoplasmic Reticulum Membrane] => PC(20:0/20:3(5Z,8Z,11Z)) [Mitochondrial membrane]
8. Ethanolamine + Adenosine triphosphate => Adenosine diphosphate + Hydrogen Ion + O-Phosphoethanolamine; catalyst: Choline kinase alpha (CHKA); EC 2.7.1.82
9. Cytidine triphosphate + O-Phosphoethanolamine => CDP-Ethanolamine + Pyrophosphate; catalyst: Ethanolamine-phosphate cytidylyltransferase (PCYT2); EC 2.7.7.14
10. CDP-Ethanolamine + DG(20:0/20:3(5Z,8Z,11Z)/0:0) => Cytidine monophosphate + PE(20:0/20:3(5Z,8Z,11Z)); catalyst: Ethanolaminephosphotransferase 1 (SELENOI)
11. Choline + Adenosine triphosphate => Adenosine diphosphate + Phosphorylcholine; catalyst: Choline kinase alpha (CHKA)
12. Cytidine triphosphate + Phosphorylcholine => CDP-Choline + Pyrophosphate; catalyst: Ethanolamine-phosphate cytidylyltransferase (PCYT2); EC 2.7.7.15
13. DG(20:0/20:3(5Z,8Z,11Z)/0:0) + CDP-Choline => Cytidine monophosphate + PC(20:0/20:3(5Z,8Z,11Z)) + Hydrogen Ion; catalyst: Ethanolaminephosphotransferase 1 (SELENOI)

Proteins
Phosphatidylethanolamine N-methyltransferase (PEMT, Q7YRH6); Phosphatidylserine decarboxylase proenzyme, mitochondrial (PISD, Q58DH2); Ethanolamine-phosphate cytidylyltransferase (PCYT2, Q5EA75); Choline kinase alpha (CHKA, F1MI39); Ethanolaminephosphotransferase 1 (SELENOI, Q17QM4)

Metabolites
Adenosine diphosphate; Adenosine triphosphate; CDP-Choline; CDP-Ethanolamine; Carbon dioxide; Choline; Cytidine monophosphate; Cytidine triphosphate; DG(20:0/20:3(5Z,8Z,11Z)/0:0); Ethanolamine; Hydrogen Ion; O-Phosphoethanolamine; PC(20:0/20:3(5Z,8Z,11Z)); PE(20:0/20:3(5Z,8Z,11Z)); PE-NMe(20:0/20:3(5Z,8Z,11Z)); PE-NMe2(20:0/20:3(5Z,8Z,11Z)); PS(20:0/20:3(5Z,8Z,11Z)); Phosphorylcholine; Pyrophosphate; S-Adenosylhomocysteine; S-Adenosylmethionine